One subsystem of Path2Models BMID000000141927, a genome-scale metabolic model of Leuconostoc mesenteroides subsp. mesenteroides J18: 2 reactions and 1 gene.
The model assigns no subsystems; reactions are grouped by the KEGG pathway of their KEGG reaction, so a group may be only a fragment of its pathway. Arrows are two-way because the pipeline did not curate directions.

- 2-oxoglutarate + L-tyrosine zwitterion ⇌ 3-(4-hydroxyphenyl)pyruvate + L-glutamate in the intracellular. L-tyrosine:2-oxoglutarate aminotransferase (EC 2.6.1.1, 2.6.1.5, 2.6.1.57, 2.6.1.9), encoded by MI1_06930. KEGG R00734.
- H(+) + H2O + dioxygen + L-tyrosine zwitterion ⇌ H(+) + NH4(+) + 3-(4-hydroxyphenyl)pyruvate + hydrogen peroxide in the intracellular. L-Tyrosine:oxygen oxidoreductase (deaminating) (EC 1.4.3.2), encoded by MI1_06930. KEGG R00729.

Subsystem: Isoquinoline alkaloid biosynthesis